Path2Models BMID000000142208: Starch and sucrose metabolism
Organism: Streptococcus suis SC070731
23 reactions and 23 genes.
The model assigns no subsystems; reactions are grouped by the KEGG pathway of their KEGG reaction, so a group may be only a fragment of its pathway. Arrows are two-way because the pipeline did not curate directions.

reaction | equation | compartment | EC | gene rule | PMID
alpha-D-Glucose 6-phosphate ketol-isomerase | beta-D-fructofuranose 6-phosphate(2-) <-> alpha-D-glucose 6-phosphate(2-) | intracellular | 5.3.1.9 | NJAUSS_1890 | -
alpha-D-Glucose 1-phosphate 1,6-phosphomutase | alpha-D-glucose 6-phosphate(2-) <-> alpha-D-glucose 1-phosphate(2-) | intracellular | 5.4.2.10, 5.4.2.2, 5.4.2.5, 5.4.2.6, 5.4.2.8 | NJAUSS_0742 | -
UTP:alpha-D-glucose-1-phosphate uridylyltransferase | H(+) + diphosphate(3-) + UDP-D-glucose(2-) <-> H(+) + UTP (3-) + alpha-D-glucose 1-phosphate(2-) | intracellular | 2.7.7.9 | NJAUSS_1882 | -
ATP:alpha-D-glucose-1-phosphate adenylyltransferase | H(+) + ATP + alpha-D-glucose 1-phosphate(2-) <-> diphosphate(3-) + ADP-D-glucose | intracellular | 2.7.7.27 | NJAUSS_0951 or NJAUSS_0952 | -
ADP-glucose:1,4-alpha-D-glucan 4-alpha-D-glucosyltransferase | linear maltodextrin + ADP <-> ADP-D-glucose + linear maltodextrin | intracellular | 2.4.1.21 | NJAUSS_0953 | -
1,4-alpha-D-Glucan:1,4-alpha-D-glucan 6-alpha-D-(1,4-alpha-D-glucano)-transferase | linear maltodextrin <-> starch | intracellular | 2.4.1.18 | NJAUSS_0954 | -
1,4-alpha-D-Glucan:orthophosphate alpha-D-glucosyltransferase | linear maltodextrin + alpha-D-glucose 1-phosphate(2-) <-> starch + phosphate | intracellular | 2.4.1.1 | NJAUSS_0366 or NJAUSS_1338 | -
1,4-alpha-D-Glucan:1,4-alpha-D-glucan 4-alpha-D-glycosyltransferase | maltose <-> D-glucopyranose + linear maltodextrin | intracellular | 2.4.1.25 | NJAUSS_0365 or NJAUSS_1955 | -
alpha,alpha-Trehalose-6-phosphate phosphoglucohydrolase | H2O + alpha,alpha-trehalose 6-phosphate(2-) <-> D-glucopyranose + beta-D-glucose 6-phosphate(2-) | intracellular | 3.2.1.122, 3.2.1.93 | NJAUSS_0230 | -
sucrose:phosphate alpha-D-glucosyltransferase | sucrose + phosphate <-> beta-D-fructofuranose + alpha-D-glucose 1-phosphate(2-) | intracellular | 2.4.1.7 | NJAUSS_1436 | -
ATP:D-fructose 6-phosphotransferase | H(+) + ADP + beta-D-fructofuranose 6-phosphate(2-) <-> beta-D-fructofuranose + ATP | intracellular | 2.7.1.1, 2.7.1.4 | NJAUSS_1675 | -
Sucrose 6-phosphate fructohydrolase | H2O + Sucrose 6-phosphate <-> beta-D-fructofuranose + alpha-D-glucose 6-phosphate(2-) | intracellular | 3.2.1.26, 3.2.1.- | NJAUSS_1231 or NJAUSS_1678 | -
ATP:alpha-D-glucose 6-phosphotransferase | H(+) + alpha-D-glucose 6-phosphate(2-) + ADP <-> ATP + alpha-D-glucose | intracellular | 2.7.1.1, 2.7.1.2 | NJAUSS_0871 | -
sucrose alpha-glucohydrolase | sucrose + H2O <-> beta-D-fructofuranose + alpha-D-glucose | intracellular | 3.2.1.20, 3.2.1.21, 3.2.1.22, 3.2.1.26, 3.2.1.48 | NJAUSS_1231 or NJAUSS_1678 | -
D-Glucoside glucohydrolase | H2O + D-glucoside <-> a primary alcohol + alpha-D-glucose | intracellular | 3.2.1.21 | NJAUSS_1968 or NJAUSS_1970 | -
beta-D-glucuronoside glucuronosohydrolase | acceptor beta-D-glucuronoside + H2O <-> D-glucopyranuronate + a primary alcohol | intracellular | 3.2.1.31 | NJAUSS_1079 | -
maltose glucohydrolase | maltose + H2O <-> 2 alpha-D-glucose | intracellular | 3.2.1.20 | NJAUSS_0365 or NJAUSS_1955 | -
alpha-D-Glucose 6-phosphate phosphohydrolase | H2O + alpha-D-glucose 6-phosphate(2-) <-> phosphate + alpha-D-glucose | intracellular | 3.1.3.9 | NJAUSS_0871 | -
cellobiose glucohydrolase | H2O + cellobiose <-> 2 beta-D-glucose | intracellular | 3.2.1.21 | NJAUSS_1968 or NJAUSS_1970 | -
1,4-beta-D-Glucan glucohydrolase | H2O + Cellulose <-> beta-D-glucose + Cellulose | intracellular | 3.2.1.21 | NJAUSS_1968 or NJAUSS_1970 | -
protein-Npi-phospho-L-histidine:sugar phosphotransferase | 2 H(+) + Sucrose 6-phosphate + Protein histidine <-> sucrose + Protein N(pi)-phospho-L-histidine | intracellular | 2.7.1.69 | NJAUSS_1676 | -
R02780 | 2 H(+) + alpha,alpha-trehalose 6-phosphate(2-) + Protein histidine <-> alpha,alpha-trehalose + Protein N(pi)-phospho-L-histidine | intracellular | 2.7.1.69 | NJAUSS_0231 or NJAUSS_0369 | -
Protein-N(pai)-phosphohistidine:sugar N(pai)-phosphotransferase | 2 H(+) + maltose 6'-phosphate(2-) + Protein histidine <-> maltose + Protein N(pi)-phospho-L-histidine | intracellular | 2.7.1.69 | NJAUSS_0369 | -

Genes: NJAUSS_1890, NJAUSS_0742, NJAUSS_0871, NJAUSS_1079, NJAUSS_1882, NJAUSS_1675, NJAUSS_1968, NJAUSS_1970, NJAUSS_1231, NJAUSS_1678, NJAUSS_1676, NJAUSS_0951, NJAUSS_0952, NJAUSS_0954, NJAUSS_0230, NJAUSS_0366, NJAUSS_1338, NJAUSS_0365, NJAUSS_1955, NJAUSS_0953, NJAUSS_1436, NJAUSS_0231, NJAUSS_0369